One subsystem of SRR9206456.asm1 (Gibbons-Lab/2021_microbiome_course_data), a genome-scale metabolic model of an organism or community that the file does not name: 6 reactions and 4 genes.
The model file names no subsystems; reactions are grouped by the subsystem or pathway that their identifiers have in BiGG, VMH, KEGG or MetaCyc, so a group may be only a fragment of its pathway.

1. Aldehyde dehydrogenase  pentanal  NAD, EC 1.2.1.19, 1.2.1.24, 1.2.1.3
   H2O + Nicotinamide adenine dinucleotide + Pentanal → 2 H+ + Nicotinamide adenine dinucleotide - reduced + Pentanoate  (cytosol)

2. FORAMD, EC 3.5.1.49
   Formamide + H2O → Formate + Ammonium  (cytosol)

3. Inositol catabolic reactions  lumped
   2-Inosose + ATP → ADP + Dihydroxyacetone phosphate + 2 H+ + Malonate semialdehyde  (cytosol)
   Genes: k141_49_38

4. Alpha N arabinofuranosidase
   Alpha L Arabinan + 3 H2O → 3 L-Arabinose  (extracellular space)
   Genes: k141_54_21

5. B phosphoglucomutase, EC 5.4.2.6
   Beta D glucose 6 phosphate ⇌ Beta D Glucose 1 phosphate  (cytosol)
   Genes: k141_44_20

6. Succinate dehydrogenase
   Flavin adenine dinucleotide reduced [cytosol] + 2 H+ [extracellular space] + Menaquinone 7 [cytosol] → Flavin adenine dinucleotide oxidized [cytosol] + 2 H+ [cytosol] + Menaquinol 7 [cytosol]
   Genes: k141_55_93

Genes: k141_49_38, k141_54_21, k141_44_20, k141_55_93

Subsystem: Carbohydrates and related molecules